One subsystem of 1950444.0 (lanl/friendlyNets), a genome-scale metabolic model of Bacteroidales bacterium UBA2295: 4 reactions and 2 genes.
The model file names no subsystems; reactions are grouped by the subsystem or pathway that their identifiers have in BiGG, VMH, KEGG or MetaCyc, so a group may be only a fragment of its pathway.

- 1-4-Dihydroxy-2-naphthoate + Farnesylfarnesylgeraniol -> 2-Demethylmenaquinol 8 + CO2 + PPi in the cytosol. 1,4-dihydroxy-2-naphthoate octaprenyltransferase (EC 2.5.1.74), encoded by MDA3821459.1.
- S-Adenosyl-L-methionine + 2-Demethylmenaquinol 8 -> S-Adenosyl-homocysteine + H+ + Menaquinol 8 in the cytosol. S-adenosylmethione:2-demthylmenaquinole methyltransferase (menaquinone 8) (EC 2.1.1.163), no gene assigned.
- H2O + GTP -> Formate + H+ + 7,8-Dihydroneopterin 3'-triphosphate in the cytosol. GTP 7,8-8,9-dihydrolase (EC 3.5.4.16), encoded by MDA3822970.1.
- S-Adenosyl-L-methionine + 2-Octaprenyl-3-methyl-5-hydroxy-6-methoxy-1,4-benzoquinone -> S-Adenosyl-homocysteine + H+ + Ubiquinol-8 in the cytosol. 5-demethylubiquinone-8 methyltransferase (EC 2.1.1.64), no gene assigned.

Subsystem: superpathway of chorismate metabolism